EMBL GEMs Eikenella corrodens ATCC 23834: Valine, leucine, and isoleucine metabolism
Organism: Eikenella corrodens ATCC 23834
16 reactions and 12 genes.
The model file names no subsystems; reactions are grouped by the subsystem or pathway that their identifiers have in BiGG, VMH, KEGG or MetaCyc, so a group may be only a fragment of its pathway.

1. Acetolactate synthase (ACLS), EC 2.2.1.6
   H+ + 2 Pyruvate → (S)-2-Acetolactate + CO2  (cytosol)
   Genes: ilvB [WP_003822071_1] and ilvN [WP_035579885_1]

2. Ketol-acid reductoisomerase (2,3-dihydroxy-3-methylbutanoate) (KARA1), EC 1.1.1.86
   (R)-2,3-Dihydroxy-3-methylbutanoate + NADP+ ⇌ (S)-2-Acetolactate + H+ + NADPH  (cytosol)
   Genes: ilvC [WP_003823887_1]

3. Dihydroxy-acid dehydratase (2,3-dihydroxy-3-methylbutanoate) (DHAD1), EC 4.2.1.9
   (R)-2,3-Dihydroxy-3-methylbutanoate → 3-Methyl-2-oxobutanoate + H2O  (cytosol)
   Genes: ilvD [WP_035580788_1]

4. 2-isopropylmalate synthase (IPPS), EC 2.3.3.13
   3-Methyl-2-oxobutanoate + Acetyl-CoA + H2O → 3-Carboxy-3-hydroxy-4-methylpentanoate + CoA + H+  (cytosol)
   Genes: CKV94_RS09675 [WP_003821698_1]

5. 2-isopropylmalate hydratase (IPPMIb), EC 4.2.1.33
   2-Isopropylmaleate + H2O ⇌ 3-Carboxy-3-hydroxy-4-methylpentanoate  (cytosol)
   Genes: leuC [WP_003823159_1] or (leuC [WP_003823159_1] and leuD [WP_003823166_1])

6. Valine transaminase (VALTA), EC 2.6.1.6
   2-Oxoglutarate + L-Valine ⇌ 3-Methyl-2-oxobutanoate + L-Glutamate  (cytosol)
   Genes: ilvE [WP_003822824_1]

7. Isoleucine transaminase (ILETA), EC 2.6.1.42
   2-Oxoglutarate + L-Isoleucine ⇌ (S)-3-Methyl-2-oxopentanoate + L-Glutamate  (cytosol)
   Genes: ilvE [WP_003822824_1]

8. Leucine transaminase (LEUTA), EC 2.6.1.67
   2-Oxoglutarate + L-Leucine ⇌ 4-Methyl-2-oxopentanoate + L-Glutamate  (cytosol)
   Genes: ilvE [WP_003822824_1]

9. Leucine transaminase (irreversible) (LEUTAi), EC 2.6.1.67
   4-Methyl-2-oxopentanoate + L-Glutamate → 2-Oxoglutarate + L-Leucine  (cytosol)
   Genes: CKV94_RS08310 [WP_003822134_1]

10. 3-isopropylmalate dehydrogenase (IPMD), EC 1.1.1.85
   3-Carboxy-2-hydroxy-4-methylpentanoate + NAD+ → 3-Carboxy-4-methyl-2-oxopentanoate + H+ + NADH  (cytosol)
   Genes: leuB [WP_003823174_1]

11. 2-Oxo-4-methyl-3-carboxypentanoate decarboxylation (OMCDC), EC 1.1.1.85
   3-Carboxy-4-methyl-2-oxopentanoate + H+ → 4-Methyl-2-oxopentanoate + CO2  (cytosol)
   Genes: none (spontaneous)

12. 3-isopropylmalate dehydratase (IPPMIa), EC 4.2.1.33
   3-Carboxy-2-hydroxy-4-methylpentanoate ⇌ 2-Isopropylmaleate + H2O  (cytosol)
   Genes: leuC [WP_003823159_1] or (leuC [WP_003823159_1] and leuD [WP_003823166_1])

13. L-threonine deaminase (THRD_L), EC 4.3.1.19
   L-Threonine → 2-Oxobutanoate + Ammonium  (cytosol)
   Genes: ilvA [WP_003821803_1] or CKV94_RS03475 [WP_035580523_1]

14. 2-aceto-2-hydroxybutanoate synthase (ACHBS), EC 2.2.1.6
   2-Oxobutanoate + H+ + Pyruvate → (S)-2-Aceto-2-hydroxybutanoate + CO2  (cytosol)
   Genes: ilvB [WP_003822071_1] and ilvN [WP_035579885_1]

15. Ketol-acid reductoisomerase (2-Acetolactate) (KARA2), EC 1.1.1.86
   (S)-2-Aceto-2-hydroxybutanoate + H+ + NADPH ⇌ (R)-2,3-Dihydroxy-3-methylpentanoate + NADP+  (cytosol)
   Genes: ilvC [WP_003823887_1]

16. Dihydroxy-acid dehydratase (2,3-dihydroxy-3-methylpentanoate) (DHAD2), EC 4.2.1.9
   (R)-2,3-Dihydroxy-3-methylpentanoate → (S)-3-Methyl-2-oxopentanoate + H2O  (cytosol)
   Genes: ilvD [WP_035580788_1]

Genes: ilvB, ilvN, ilvD, ilvE, leuB, leuC, leuD, CKV94_RS09675, ilvC, CKV94_RS08310, ilvA, CKV94_RS03475